GCF_964252155.1 (pascalaldo/bigg_models_data): Fructose and mannose metabolism
Organism: an organism or community that the file does not name
8 reactions and 13 genes.
The model file names no subsystems; reactions are grouped by the subsystem or pathway that their identifiers have in BiGG, VMH, KEGG or MetaCyc, so a group may be only a fragment of its pathway.

- ATP + D-Galactose → ADP + D-Galactose 6-phosphate + H+ in the cytosol. A6PAG, encoded by CLOINNGCF_964252155_14295.
- ATP + Beta D-Galactose → ADP + D-Galactose 6-phosphate + H+ in the cytosol. A6PAG2, encoded by CLOINNGCF_964252155_14295.
- ATP + Beta-D-fructose → ADP + D-Fructose 6-phosphate + H+ in the cytosol. ABFPT2, no gene assigned.
- CTP + D-Fructose 6-phosphate → CDP + D-Fructose 1,6-bisphosphate + H+ in the cytosol. CD6P, encoded by CLOINNGCF_964252155_14530.
- D-Fructose 6-phosphate + ITP → D-Fructose 1,6-bisphosphate + H+ + IDP in the cytosol. ID6P, encoded by CLOINNGCF_964252155_14530.
- D-Fructose 6-phosphate + UTP → D-Fructose 1,6-bisphosphate + H+ + UDP in the cytosol. UTP:D-fructose-6-phosphate 1-phosphotransferase EC:2.7.1.11, encoded by CLOINNGCF_964252155_14530.
- D-Fructose 1-phosphate ⇌ Dihydroxyacetone phosphate + D-Glyceraldehyde in the cytosol. D Fructose 1 phosphate D glyceraldehyde 3 phosphate lyase (EC 4.1.2.13), encoded by CLOINNGCF_964252155_00700 or CLOINNGCF_964252155_00870 or CLOINNGCF_964252155_01440 or CLOINNGCF_964252155_06560 or CLOINNGCF_964252155_12100 or CLOINNGCF_964252155_17920 or CLOINNGCF_964252155_18570.
- NAD+ + D-Sorbitol → D-Fructose + H+ + NADH in the cytosol. D sorbitol dehydrogenase  D fructose producing (EC 1.1.1.14, 1.1.1.15), encoded by CLOINNGCF_964252155_00435 or CLOINNGCF_964252155_00670 or CLOINNGCF_964252155_01270 or CLOINNGCF_964252155_06420.

Genes: CLOINNGCF_964252155_14295, CLOINNGCF_964252155_14530, CLOINNGCF_964252155_00700, CLOINNGCF_964252155_00870, CLOINNGCF_964252155_01440, CLOINNGCF_964252155_06560, CLOINNGCF_964252155_12100, CLOINNGCF_964252155_17920, CLOINNGCF_964252155_18570, CLOINNGCF_964252155_00435, CLOINNGCF_964252155_00670, CLOINNGCF_964252155_01270, CLOINNGCF_964252155_06420